SRR9206458.asm1 (Gibbons-Lab/2021_microbiome_course_data): Riboflavin metabolism
Organism: an organism or community that the file does not name
3 reactions and 4 genes.
The model file names no subsystems; reactions are grouped by the subsystem or pathway that their identifiers have in BiGG, VMH, KEGG or MetaCyc, so a group may be only a fragment of its pathway.

1. Acid phosphatase (FMN) (ACP1_FMN), EC 3.1.3.102, 3.1.3.2
   FMN C17H19N4O9P + H2O → Phosphate + Riboflavin C17H20N4O6  (cytosol)
   Genes: k141_23_166 or k141_35_55

2. GTP cyclohydrolase II (GTPCII)
   GTP + 3 H2O → 2 5 Diamino 6 hydroxy 4 5 phosphoribosylamino pyrimidine + Formate + 2 H+ + Diphosphate  (cytosol)
   Genes: k141_46_144

3. Diaminohydroxyphosphoribosylaminopyrimidine deaminase (DHPPDA)
   2 5 Diamino 6 hydroxy 4 5 phosphoribosylamino pyrimidine + H2O + H+ → 5-Amino-6-(5'-phosphoribosylamino)uracil + Ammonium  (cytosol)
   Genes: k141_39_35

Genes: k141_23_166, k141_35_55, k141_39_35, k141_46_144